One subsystem of bin99.mdl (vicru93/Community-scale-metabolic-modelling-in-AD), a genome-scale metabolic model of an organism or community that the file does not name: 14 reactions and 39 genes.
The model file names no subsystems; reactions are grouped by the subsystem or pathway that their identifiers have in BiGG, VMH, KEGG or MetaCyc, so a group may be only a fragment of its pathway.

- ATP + NH3 + L-Aspartate → PPi + AMP + 2 H+ + L-Asparagine in the cytosol. L-Aspartate:ammonia ligase (AMP-forming) (EC 6.3.1.1, 6.3.5.4), encoded by bin99.fa_assembly.RAST.CDS.828_mRNA and bin99.fa_assembly.RAST.CDS.828.
- L-Aspartate ⇌ D-Aspartate in the cytosol. aspartate racemase (EC 5.1.1.13), encoded by bin99.fa_assembly.RAST.CDS.1992 and bin99.fa_assembly.RAST.CDS.1888_mRNA and bin99.fa_assembly.RAST.CDS.1888 and bin99.fa_assembly.RAST.CDS.1992_mRNA.
- H2O + 2 ATP + CO2 + NH3 → 2 ADP + Phosphate + 3 H+ + Carbamoylphosphate in the cytosol. Carbon-dioxide:ammonia ligase (ADP-forming,carbamate-phosphorylating) (EC 6.3.4.16), encoded by bin99.fa_assembly.RAST.CDS.814 and bin99.fa_assembly.RAST.CDS.814_mRNA.
- ATP + L-Aspartate + Citrulline → PPi + AMP + 2 H+ + L-Argininosuccinate in the cytosol. L-Citrulline:L-aspartate ligase (AMP-forming) (EC 6.3.4.5), encoded by bin99.fa_assembly.RAST.CDS.1095 and bin99.fa_assembly.RAST.CDS.1095_mRNA.
- L-Argininosuccinate ⇌ L-Arginine + Fumarate in the cytosol. 2-(Nomega-L-arginino)succinate arginine-lyase (fumarate-forming) (EC 4.3.2.1), encoded by bin99.fa_assembly.RAST.CDS.1094 and bin99.fa_assembly.RAST.CDS.1094_mRNA.
- H2O + ATP + L-Aspartate + L-Glutamine → PPi + AMP + L-Glutamate + 2 H+ + L-Asparagine in the cytosol. L-aspartate:L-glutamine amido-ligase (AMP-forming) (EC 6.3.5.4), encoded by (bin99.fa_assembly.RAST.CDS.823 and bin99.fa_assembly.RAST.CDS.1309 and bin99.fa_assembly.RAST.CDS.1309_mRNA and bin99.fa_assembly.RAST.CDS.1807_mRNA and bin99.fa_assembly.RAST.CDS.823_mRNA and bin99.fa_assembly.RAST.CDS.1807) or (bin99.fa_assembly.RAST.CDS.1991 and bin99.fa_assembly.RAST.CDS.1844).
- 2-Oxoglutarate + L-Alanine ⇌ Pyruvate + L-Glutamate in the cytosol. L-Alanine:2-oxoglutarate aminotransferase (EC 2.6.1.2), encoded by bin99.fa_assembly.RAST.CDS.1325_mRNA and bin99.fa_assembly.RAST.CDS.1325.
- L-Glutamine + D-fructose-6-phosphate ⇌ L-Glutamate + D-Glucosamine phosphate in the cytosol. L-glutamine:D-fructose-6-phosphate isomerase (deaminating) (EC 2.6.1.16), encoded by bin99.fa_assembly.RAST.CDS.1308 and bin99.fa_assembly.RAST.CDS.1308_mRNA.
- H2O + NAD + L-Glutamate ⇌ NADH + NH3 + 2-Oxoglutarate + H+ in the cytosol. L-Glutamate:NAD+ oxidoreductase (deaminating) (EC 1.4.1.2, 1.4.1.4, 1.4.1.3), encoded by bin99.fa_assembly.RAST.CDS.2018.
- H2O + NADP + L-Glutamate ⇌ NADPH + NH3 + 2-Oxoglutarate + H+ in the cytosol. L-Glutamate:NADP+ oxidoreductase (deaminating) (EC 1.4.1.4, 1.4.1.3), encoded by (bin99.fa_assembly.RAST.CDS.304_mRNA and bin99.fa_assembly.RAST.CDS.304 and bin99.fa_assembly.RAST.CDS.2018) or (bin99.fa_assembly.RAST.CDS.820 and bin99.fa_assembly.RAST.CDS.820_mRNA).
- 2-Oxoglutarate + L-Aspartate ⇌ L-Glutamate + Oxaloacetate in the cytosol. L-Aspartate:2-oxoglutarate aminotransferase (EC 2.6.1.1), encoded by bin99.fa_assembly.RAST.CDS.1690_mRNA and bin99.fa_assembly.RAST.CDS.1690.
- ATP + NH3 + L-Glutamate → ADP + Phosphate + L-Glutamine + H+ in the cytosol. L-Glutamate:ammonia ligase (ADP-forming) (EC 6.3.1.2), encoded by (bin99.fa_assembly.RAST.CDS.822 and bin99.fa_assembly.RAST.CDS.822_mRNA) or (bin99.fa_assembly.RAST.CDS.816_mRNA and bin99.fa_assembly.RAST.CDS.816).
- H2O + L-Glutamine → NH3 + L-Glutamate in the cytosol. L-Glutamine amidohydrolase (EC 3.5.1.38, 6.3.5.4, 6.3.5.5, 3.5.1.2), encoded by bin99.fa_assembly.RAST.CDS.805 and bin99.fa_assembly.RAST.CDS.805_mRNA and bin99.fa_assembly.RAST.CDS.806 and bin99.fa_assembly.RAST.CDS.806_mRNA.
- NADP + 2 L-Glutamate ⇌ NADPH + 2-Oxoglutarate + L-Glutamine + H+ in the cytosol. L-Glutamate:NADP+ oxidoreductase (transaminating) (EC 1.4.1.13), encoded by bin99.fa_assembly.RAST.CDS.820 and bin99.fa_assembly.RAST.CDS.820_mRNA.

Subsystem: Alanine, aspartate and glutamate metabolism